One subsystem of H_sapiens_RECON1 (ankueken/SCC), a genome-scale metabolic model of an organism or community that the file does not name: 56 reactions and 23 genes.

1. 2-oxoadipate shuttle (cytosol/mitochondria)
   2-Oxoglutarate [mitochondrion] + 2 Oxoadipate C6H6O5 [cytosol] + Enzyme_GPR_781 -> Enzyme_GPR_781_complex
   Genes: 89874_AT1

2. 2OXOADPTm_k1
   Enzyme_GPR_781_complex -> 2-Oxoglutarate [mitochondrion] + 2 Oxoadipate C6H6O5 [cytosol] + Enzyme_GPR_781
   Genes: 89874_AT1

3. 2OXOADPTm_k2
   2-Oxoglutarate [cytosol] + 2 Oxoadipate C6H6O5 [mitochondrion] + Enzyme_GPR_781 -> Enzyme_GPR_781_complex
   Genes: 89874_AT1

4. 2-oxoadipate shuttle (cytosol/mitochondria)
   Enzyme_GPR_781_complex -> 2-Oxoglutarate [cytosol] + 2 Oxoadipate C6H6O5 [mitochondrion] + Enzyme_GPR_781
   Genes: 89874_AT1

5. 3 hydroxyanthranilate 3 4 dioxygenase_k1, EC 1.13.11.6
   O2 [cytosol] + 3 Hydroxyanthranilate C7H7NO3 [cytosol] + Enzyme_GPR_257 -> Enzyme_GPR_257_complex
   Genes: 23498_AT1

6. 3 hydroxyanthranilate 3 4 dioxygenase_k1, EC 1.13.11.6
   Enzyme_GPR_257_complex -> O2 [cytosol] + 3 Hydroxyanthranilate C7H7NO3 [cytosol] + Enzyme_GPR_257
   Genes: 23498_AT1

7. 3 hydroxyanthranilate 3 4 dioxygenase_k2, EC 1.13.11.6
   Enzyme_GPR_257_complex -> H+ [cytosol] + 2 Amino 3 carboxymuconate semialdehyde C7H6NO5 [cytosol] + Enzyme_GPR_257
   Genes: 23498_AT1

8. Picolinic acid decarboxylase, EC 4.1.1.45
   H+ [cytosol] + 2 Amino 3 carboxymuconate semialdehyde C7H6NO5 [cytosol] + Enzyme_GPR_124 -> Enzyme_GPR_124_complex
   Genes: 130013_AT1

9. PCLAD_k1, EC 4.1.1.45
   Enzyme_GPR_124_complex -> H+ [cytosol] + 2 Amino 3 carboxymuconate semialdehyde C7H6NO5 [cytosol] + Enzyme_GPR_124
   Genes: 130013_AT1

10. Quinolinate Synthase  Eukaryotic_k1
   2 Amino 3 carboxymuconate semialdehyde C7H6NO5 [cytosol] + Enzyme_GPR_1632 -> Enzyme_GPR_1632_complex
   Genes: Empty_grRule_839

11. Quinolinate Synthase  Eukaryotic_k1
   Enzyme_GPR_1632_complex -> 2 Amino 3 carboxymuconate semialdehyde C7H6NO5 [cytosol] + Enzyme_GPR_1632
   Genes: Empty_grRule_839

12. Quinolinate Synthase  Eukaryotic_k2
   Enzyme_GPR_1632_complex -> H2O [cytosol] + H+ [cytosol] + Quinolinate [cytosol] + Enzyme_GPR_1632
   Genes: Empty_grRule_839

13. Picolinic acid decarboxylase, EC 4.1.1.45
   Enzyme_GPR_124_complex -> CO2 [cytosol] + 2-Aminomuconate 6-semialdehyde [cytosol] + Enzyme_GPR_124
   Genes: 130013_AT1

14. Aminomuconate-semialdehyde dehydrogenase, EC 1.2.1.32
   H2O [cytosol] + Nicotinamide adenine dinucleotide [cytosol] + 2-Aminomuconate 6-semialdehyde [cytosol] + Enzyme_GPR_1677 -> Enzyme_GPR_1677_complex
   Genes: Empty_grRule_88

15. AM6SAD_k1, EC 1.2.1.32
   Enzyme_GPR_1677_complex -> H2O [cytosol] + Nicotinamide adenine dinucleotide [cytosol] + 2-Aminomuconate 6-semialdehyde [cytosol] + Enzyme_GPR_1677
   Genes: Empty_grRule_88

16. Aminomuconate-semialdehyde dehydrogenase, EC 1.2.1.32
   Enzyme_GPR_1677_complex -> 2 H+ [cytosol] + Nicotinamide adenine dinucleotide - reduced [cytosol] + 2-Aminomuconate [cytosol] + Enzyme_GPR_1677
   Genes: Empty_grRule_88

17. 2-aminomuconate reductase, EC 1.5.1.-
   H2O [cytosol] + H+ [cytosol] + Nicotinamide adenine dinucleotide phosphate - reduced [cytosol] + 2-Aminomuconate [cytosol] + Enzyme_GPR_1688 -> Enzyme_GPR_1688_complex
   Genes: Empty_grRule_89

18. AMCOXO_k1, EC 1.5.1.-
   Enzyme_GPR_1688_complex -> H2O [cytosol] + H+ [cytosol] + Nicotinamide adenine dinucleotide phosphate - reduced [cytosol] + 2-Aminomuconate [cytosol] + Enzyme_GPR_1688
   Genes: Empty_grRule_89

19. 2-aminomuconate reductase, EC 1.5.1.-
   Enzyme_GPR_1688_complex -> Ammonium [cytosol] + Nicotinamide adenine dinucleotide phosphate [cytosol] + 2 Oxoadipate C6H6O5 [cytosol] + Enzyme_GPR_1688
   Genes: Empty_grRule_89

20. 5-Hydroxy-L-tryptophan decarboxy-lyase, EC 4.1.1.28
   H+ [cytosol] + 5htrp c [cytosol] + Enzyme_GPR_176 -> Enzyme_GPR_176_complex
   Genes: 1644_AT1

21. 5HLTDL_k1, EC 4.1.1.28
   Enzyme_GPR_176_complex -> H+ [cytosol] + 5htrp c [cytosol] + Enzyme_GPR_176
   Genes: 1644_AT1

22. 5-Hydroxy-L-tryptophan decarboxy-lyase, EC 4.1.1.28
   Enzyme_GPR_176_complex -> CO2 [cytosol] + Srtn c [cytosol] + Enzyme_GPR_176
   Genes: 1644_AT1

23. Acetyl-CoA C-acetyltransferase_k1, EC 2.3.1.9
   2 Acetyl-CoA [cytosol] + Enzyme_GPR_420 -> Enzyme_GPR_420_complex
   Genes: 39_AT1

24. Acetyl-CoA C-acetyltransferase_k1, EC 2.3.1.9
   Enzyme_GPR_420_complex -> 2 Acetyl-CoA [cytosol] + Enzyme_GPR_420
   Genes: 39_AT1

25. Acetyl-CoA C-acetyltransferase_k2, EC 2.3.1.9
   Coenzyme A [cytosol] + Acetoacetyl-CoA [cytosol] + Enzyme_GPR_420 -> Enzyme_GPR_420_complex
   Genes: 39_AT1

26. Acetyl-CoA C-acetyltransferase_k2, EC 2.3.1.9
   Enzyme_GPR_420_complex -> Coenzyme A [cytosol] + Acetoacetyl-CoA [cytosol] + Enzyme_GPR_420
   Genes: 39_AT1

27. Acetyl CoA C acetyltransferase  mitochondrial_k1, EC 2.3.1.9
   2 Acetyl-CoA [mitochondrion] + Enzyme_GPR_8 -> Enzyme_GPR_8_complex
   Genes: (3030_AT1 and 3032_AT1) or 38_AT1

28. Acetyl CoA C acetyltransferase  mitochondrial_k1, EC 2.3.1.9
   Enzyme_GPR_8_complex -> 2 Acetyl-CoA [mitochondrion] + Enzyme_GPR_8
   Genes: (3030_AT1 and 3032_AT1) or 38_AT1

29. Acetyl CoA C acetyltransferase  mitochondrial_k2, EC 2.3.1.9
   Coenzyme A [mitochondrion] + Acetoacetyl-CoA [mitochondrion] + Enzyme_GPR_8 -> Enzyme_GPR_8_complex
   Genes: (3030_AT1 and 3032_AT1) or 38_AT1

30. Acetyl CoA C acetyltransferase  mitochondrial_k2, EC 2.3.1.9
   Enzyme_GPR_8_complex -> Coenzyme A [mitochondrion] + Acetoacetyl-CoA [mitochondrion] + Enzyme_GPR_8
   Genes: (3030_AT1 and 3032_AT1) or 38_AT1

31. 3-Hydroxybutanoyl-CoA:NAD+ oxidoreductase, mitochondria, EC 1.1.1.35
   H+ [mitochondrion] + Nicotinamide adenine dinucleotide - reduced [mitochondrion] + Acetoacetyl-CoA [mitochondrion] + Enzyme_GPR_347 -> Enzyme_GPR_347_complex
   Genes: 3028_AT1 or 3033_AT1 or (3030_AT1 and 3032_AT1)

32. HACD1m_k1, EC 1.1.1.35
   Enzyme_GPR_347_complex -> H+ [mitochondrion] + Nicotinamide adenine dinucleotide - reduced [mitochondrion] + Acetoacetyl-CoA [mitochondrion] + Enzyme_GPR_347
   Genes: 3028_AT1 or 3033_AT1 or (3030_AT1 and 3032_AT1)

33. HACD1m_k2, EC 1.1.1.35
   Nicotinamide adenine dinucleotide [mitochondrion] + (S)-3-Hydroxybutanoyl-CoA [mitochondrion] + Enzyme_GPR_347 -> Enzyme_GPR_347_complex
   Genes: 3028_AT1 or 3033_AT1 or (3030_AT1 and 3032_AT1)

34. 3-Hydroxybutanoyl-CoA:NAD+ oxidoreductase, mitochondria, EC 1.1.1.35
   Enzyme_GPR_347_complex -> Nicotinamide adenine dinucleotide [mitochondrion] + (S)-3-Hydroxybutanoyl-CoA [mitochondrion] + Enzyme_GPR_347
   Genes: 3028_AT1 or 3033_AT1 or (3030_AT1 and 3032_AT1)

35. 3-Hydroxybutanoyl-CoA hydro-lyase, mitochondria, EC 4.2.1.150, 4.2.1.17, 4.2.1.55
   (S)-3-Hydroxybutanoyl-CoA [mitochondrion] + Enzyme_GPR_533 -> Enzyme_GPR_533_complex
   Genes: 549_AT1 or (3030_AT1 and 3032_AT1) or 1892_AT1

36. ECOAH1m_k1, EC 4.2.1.150, 4.2.1.17, 4.2.1.55
   Enzyme_GPR_533_complex -> (S)-3-Hydroxybutanoyl-CoA [mitochondrion] + Enzyme_GPR_533
   Genes: 549_AT1 or (3030_AT1 and 3032_AT1) or 1892_AT1

37. ECOAH1m_k2, EC 4.2.1.150, 4.2.1.17, 4.2.1.55
   H2O [mitochondrion] + Crotonoyl-CoA [mitochondrion] + Enzyme_GPR_533 -> Enzyme_GPR_533_complex
   Genes: 549_AT1 or (3030_AT1 and 3032_AT1) or 1892_AT1

38. 3-Hydroxybutanoyl-CoA hydro-lyase, mitochondria, EC 4.2.1.150, 4.2.1.17, 4.2.1.55
   Enzyme_GPR_533_complex -> H2O [mitochondrion] + Crotonoyl-CoA [mitochondrion] + Enzyme_GPR_533
   Genes: 549_AT1 or (3030_AT1 and 3032_AT1) or 1892_AT1

39. N Formyl L kynurenine amidohydrolase_k1, EC 3.5.1.9
   H2O [cytosol] + L Formylkynurenine C11H12N2O4 [cytosol] + Enzyme_GPR_1392 -> Enzyme_GPR_1392_complex
   Genes: Empty_grRule_622

40. N Formyl L kynurenine amidohydrolase_k1, EC 3.5.1.9
   Enzyme_GPR_1392_complex -> H2O [cytosol] + L Formylkynurenine C11H12N2O4 [cytosol] + Enzyme_GPR_1392
   Genes: Empty_grRule_622

41. N Formyl L kynurenine amidohydrolase_k2, EC 3.5.1.9
   Enzyme_GPR_1392_complex -> H+ [cytosol] + Formate [cytosol] + L Kynurenine C10H12N2O3 [cytosol] + Enzyme_GPR_1392
   Genes: Empty_grRule_622

42. Kynurenine 3 monooxygenase_k1, EC 1.14.13.9
   O2 [cytosol] + H+ [cytosol] + Nicotinamide adenine dinucleotide phosphate - reduced [cytosol] + L Kynurenine C10H12N2O3 [cytosol] + Enzyme_GPR_752 -> Enzyme_GPR_752_complex
   Genes: 8564_AT1

43. Kynurenine 3 monooxygenase_k1, EC 1.14.13.9
   Enzyme_GPR_752_complex -> O2 [cytosol] + H+ [cytosol] + Nicotinamide adenine dinucleotide phosphate - reduced [cytosol] + L Kynurenine C10H12N2O3 [cytosol] + Enzyme_GPR_752
   Genes: 8564_AT1

44. Kynurenine 3 monooxygenase_k2, EC 1.14.13.9
   Enzyme_GPR_752_complex -> H2O [cytosol] + Nicotinamide adenine dinucleotide phosphate [cytosol] + 3 Hydroxy L kynurenine C10H12N2O4 [cytosol] + Enzyme_GPR_752
   Genes: 8564_AT1

45. 3 Hydroxy L kynurenine hydrolase_k1, EC 3.7.1.3
   H2O [cytosol] + 3 Hydroxy L kynurenine C10H12N2O4 [cytosol] + Enzyme_GPR_779 -> Enzyme_GPR_779_complex
   Genes: 8942_AT1

46. 3 Hydroxy L kynurenine hydrolase_k1, EC 3.7.1.3
   Enzyme_GPR_779_complex -> H2O [cytosol] + 3 Hydroxy L kynurenine C10H12N2O4 [cytosol] + Enzyme_GPR_779
   Genes: 8942_AT1

47. 3 Hydroxy L kynurenine hydrolase_k2, EC 3.7.1.3
   Enzyme_GPR_779_complex -> 3 Hydroxyanthranilate C7H7NO3 [cytosol] + L-Alanine [cytosol] + Enzyme_GPR_779
   Genes: 8942_AT1

48. Glutaryl-CoA dehydrogenase (mitochondria), EC 1.3.8.6, 1.3.99.7
   H+ [mitochondrion] + Glutaryl-CoA [mitochondrion] + Flavin adenine dinucleotide oxidized [mitochondrion] + Enzyme_GPR_294 -> Enzyme_GPR_294_complex
   Genes: 2639_AT1 or 2639_AT2

49. GLUTCOADHm_k1, EC 1.3.8.6, 1.3.99.7
   Enzyme_GPR_294_complex -> H+ [mitochondrion] + Glutaryl-CoA [mitochondrion] + Flavin adenine dinucleotide oxidized [mitochondrion] + Enzyme_GPR_294
   Genes: 2639_AT1 or 2639_AT2

50. Glutaryl-CoA dehydrogenase (mitochondria), EC 1.3.8.6, 1.3.99.7
   Enzyme_GPR_294_complex -> CO2 [mitochondrion] + Crotonoyl-CoA [mitochondrion] + Flavin adenine dinucleotide reduced [mitochondrion] + Enzyme_GPR_294
   Genes: 2639_AT1 or 2639_AT2

51. L-Tryptophan,tetrahydrobiopterin:oxygen oxidoreductase (5-hydroxylating)
   O2 [cytosol] + Tetrahydrobiopterin [cytosol] + L-Tryptophan [cytosol] + Enzyme_GPR_696 -> Enzyme_GPR_696_complex
   Genes: 7166_AT1 or 121278_AT1

52. TRPHYDRO2_k1
   Enzyme_GPR_696_complex -> O2 [cytosol] + Tetrahydrobiopterin [cytosol] + L-Tryptophan [cytosol] + Enzyme_GPR_696
   Genes: 7166_AT1 or 121278_AT1

53. L Tryptophanoxygen 2 3 oxidoreductase  decyclizing_k1, EC 1.13.11.11, 1.13.11.52
   O2 [cytosol] + L-Tryptophan [cytosol] + Enzyme_GPR_688 -> Enzyme_GPR_688_complex
   Genes: 6999_AT1

54. L Tryptophanoxygen 2 3 oxidoreductase  decyclizing_k1, EC 1.13.11.11, 1.13.11.52
   Enzyme_GPR_688_complex -> O2 [cytosol] + L-Tryptophan [cytosol] + Enzyme_GPR_688
   Genes: 6999_AT1

55. L Tryptophanoxygen 2 3 oxidoreductase  decyclizing_k2, EC 1.13.11.11, 1.13.11.52
   Enzyme_GPR_688_complex -> L Formylkynurenine C11H12N2O4 [cytosol] + Enzyme_GPR_688
   Genes: 6999_AT1

56. L-Tryptophan,tetrahydrobiopterin:oxygen oxidoreductase (5-hydroxylating)
   Enzyme_GPR_696_complex -> 5htrp c [cytosol] + Thbpt4acam c [cytosol] + Enzyme_GPR_696
   Genes: 7166_AT1 or 121278_AT1

Genes: 89874_AT1, 23498_AT1, 1644_AT1, 39_AT1, 3030_AT1, 3032_AT1, 38_AT1, Empty_grRule_88, Empty_grRule_89, 549_AT1, 1892_AT1, Empty_grRule_622, 2639_AT1, 2639_AT2, 3028_AT1, 3033_AT1, 8942_AT1, 8564_AT1, 130013_AT1, Empty_grRule_839, 7166_AT1, 121278_AT1, 6999_AT1

Subsystem: Tryptophan metabolism